Biosynthesis of siderophore group nonribosomal peptides in Escherichia coli
Subsystem of Escherichia_coli_str_K_12_substr_MG1655.mat&Lactobacillus_plantarum_JDM1.mat (Aruldoss-Immanuel/Community_model), a genome-scale metabolic model of Escherichia coli. It holds 3 reactions and 3 genes.

1. isochorismatase (ICHORT_org1)
   H2O + Isochorismate => 2,3-Dihydro-2,3-dihydroxybenzoate + pyruvate  (unknownCompartment1)
   Genes: 511145.12.peg.623_org1

2. 2,3-dihydro-2,3-dihydroxybenzoate dehydrogenase (DHBD_org1)
   2,3-Dihydro-2,3-dihydroxybenzoate + NAD+ <=> 2,3-Dihydroxybenzoate + H+ + NADH  (unknownCompartment1)
   Genes: 511145.12.peg.624_org1

3. isochorismatase (ICHORT_org2)
   H2O + Isochorismate => 2,3-Dihydro-2,3-dihydroxybenzoate + pyruvate  (unknownCompartment2)
   Genes: 644042.15.peg.1428_org2